One subsystem of 84030.0 (lanl/friendlyNets), a genome-scale metabolic model of Lacrimispora saccharolytica: 4 reactions and 4 genes.
The model file names no subsystems; reactions are grouped by the subsystem or pathway that their identifiers have in BiGG, VMH, KEGG or MetaCyc, so a group may be only a fragment of its pathway.

1. ATP:5-dehydro-2-deoxy-D-gluconate 6-phosphotransferase, EC 2.7.1.92
   5-Dehydro-2-deoxy-D-gluconate + ATP → DKHP + ADP + H+  (cytosol)
   Genes: QRV19441.1

2. 2-Deoxy-5-keto-D-gluconic acid 6-phosphate Dihydroxyacetone phosphate-lyase, EC 4.1.2.29
   DKHP ⇌ 3-Oxopropanoate + Glycerone-phosphate  (cytosol)
   Genes: QRV19439.1

3. 5-Deoxy-glucuranate isomerase, EC 5.3.1.-
   5-Deoxy glucuronic acid ⇌ DKH  (cytosol)
   Genes: QRV19445.1

4. 2,4,6/3,5-Pentahydroxycyclohexanone hydro-lyase, EC 4.2.1.44
   2-Inosose → DKDI + H2O  (cytosol)
   Genes: QRV19443.1

Genes: QRV19441.1, QRV19439.1, QRV19445.1, QRV19443.1

Subsystem: Inositol phosphate metabolism